Fatty acid activation in an organism or community that the file does not name
Subsystem of 1018_or_mb1_mdr_rdr_dp_mb2_lib_bz_fix (JorgeAEP/JorgeEspejel_MasterThesis), a genome-scale metabolic model of an organism or community that the file does not name. It holds 7 reactions and 7 genes.
The model file names no subsystems; reactions are grouped by the subsystem or pathway that their identifiers have in BiGG, VMH, KEGG or MetaCyc, so a group may be only a fragment of its pathway.

- ATP + Coenzyme A + Hexadecanoate (n-C16:0) -> AMP + Palmitoyl-CoA (n-C16:0CoA) + Diphosphate in the cytosol. Fatty acid  CoA ligase  hexadecanoate (EC 6.2.1.3), encoded by ALHEKM_01026 or ALHEKM_01109 or ALHEKM_01595 or ALHEKM_02302 or ALHEKM_02584 or ALHEKM_05807 or ALHEKM_06047. Rhea 30751, 30752; KEGG R01280; MetaNetX MNXR99153.
- ATP + Coenzyme A + Hexadecenoate (n-C16:1) -> AMP + Hexadecenoyl-CoA (n-C16:1CoA) + Diphosphate in the cytosol. Fatty acid  CoA ligase  hexadecenoate, encoded by ALHEKM_01026 or ALHEKM_01109 or ALHEKM_01595 or ALHEKM_02302 or ALHEKM_02584 or ALHEKM_06047. MetaNetX MNXR99156.
- ATP + Coenzyme A + Octadecanoate (n-C18:0) -> AMP + Diphosphate + Stearoyl-CoA (n-C18:0CoA) in the cytosol. Fatty acid  CoA ligase  octadecanoate (EC 6.2.1.3), encoded by ALHEKM_01595 or ALHEKM_05807 or ALHEKM_06047. Rhea 33615, 33616; MetaNetX MNXR99164.
- ATP + Coenzyme A + Octadecenoate (n-C18:1) -> AMP + Octadecenoyl-CoA (n-C18:1CoA) + Diphosphate in the cytosol. Fatty acid  CoA ligase  octadecenoate, encoded by ALHEKM_01026 or ALHEKM_01109 or ALHEKM_01595 or ALHEKM_02302 or ALHEKM_02584 or ALHEKM_05807 or ALHEKM_06047. MetaNetX MNXR99168.
- ATP + Coenzyme A + Vaccenic acid -> AMP + Diphosphate + Vaccenyl coenzyme A in the cytosol. Fatty-acid--CoA ligase, encoded by ALHEKM_01595 or ALHEKM_05807 or ALHEKM_06047. MetaNetX MNXR99170.
- ATP + Coenzyme A + Linoleic acid (all cis C18:2) n-6 -> AMP + Linoleic coenzyme A + Diphosphate in the cytosol. Linoleic acid:CoA ligase (AMP-forming) (EC 6.2.1.3), encoded by ALHEKM_01026 or ALHEKM_01595 or ALHEKM_05807 or ALHEKM_06047. Rhea 33651, 33652; MetaNetX MNXR99175.
- ATP + Coenzyme A + Octanoate (n-C8:0) -> AMP + Octanoyl-CoA (n-C8:0CoA) + Diphosphate in the cytosol. Fatty-acid--CoA ligase (octanoate) (EC 6.2.1.3), encoded by ALHEKM_01595 or ALHEKM_06047. Rhea 33631, 33632; MetaNetX MNXR99205.

Genes: ALHEKM_01026, ALHEKM_01109, ALHEKM_01595, ALHEKM_02302, ALHEKM_02584, ALHEKM_05807, ALHEKM_06047